One subsystem of Path2Models BMID000000140640, a genome-scale metabolic model of Isosphaera pallida (strain ATCC 43644 / DSM 9630 / IS1B): 13 reactions and 14 genes.
The model assigns no subsystems; reactions are grouped by the KEGG pathway of their KEGG reaction, so a group may be only a fragment of its pathway. Arrows are two-way because the pipeline did not curate directions.

reaction | equation | compartment | EC | gene rule | PMID
ATP:FMN adenylyltransferase | H(+) + ATP + flavin mononucleotide <=> diphosphate(3-) + FAD | intracellular | 2.7.7.2 | Isop_1070 or MetaCyc_GI5T_1083_MONOMER | -
GTP 7,8-8,9-dihydrolase (diphosphate-forming) | 3 H2O + GTP <=> 2 H(+) + diphosphate(3-) + formate + 2,5-diamino-4-hydroxy-6-(5-phosphonatoribosylamino)pyrimidine(3-) | intracellular | 3.5.4.25 | Isop_1891 or MetaCyc_GI5T_275_MONOMER or MetaCyc_GI5T_3052_MONOMER or MetaCyc_GI5T_1921_MONOMER | -
2,5-Diamino-6-hydroxy-4-(5-phosphoribosylamino)-pyrimidine 2-aminohydrolase | H(+) + H2O + 2,5-diamino-4-hydroxy-6-(5-phosphonatoribosylamino)pyrimidine(3-) <=> NH4(+) + 5-amino-6-(5-phospho-D-ribosylamino)uracil | intracellular | 3.5.4.26 | Isop_0754 or MetaCyc_GI5T_762_MONOMER | -
5-amino-6-(5-phosphoribitylamino)uracil:NADP+ 1'-oxidoreductase | H(+) + 5-amino-6-(5-phospho-D-ribosylamino)uracil + NADPH <=> 5-amino-6-(5-phospho-D-ribitylamino)uracil + NADP(+) | intracellular | 1.1.1.193 | Isop_0754 or MetaCyc_GI5T_762_MONOMER | -
R07280 | 5-amino-6-(D-ribitylamino)uracil + phosphate <=> 5-amino-6-(5-phospho-D-ribitylamino)uracil + H2O | intracellular | 3.1.3.- | - | -
FMNH2:NADP+ oxidoreductase | 2 H(+) + flavin mononucleotide + NADPH <=> FMNH2 + NADP(+) | intracellular | 1.5.1.-, 1.5.1.29, 1.5.1.38, 1.5.1.39 | MetaCyc_GI5T_2550_MONOMER | -
FMNH2:NAD+ oxidoreductase | 2 H(+) + NADH(2-) + flavin mononucleotide <=> FMNH2 + NAD(+) | intracellular | 1.5.1.-, 1.5.1.29, 1.5.1.39, 1.5.1.41, 1.5.1.42 | MetaCyc_GI5T_1766_MONOMER | -
D-ribulose 5-phosphate formate-lyase (L-3,4-dihydroxybutan-2-one 4-phosphate-forming) | H(+) + 1-deoxy-L-glycero-tetrulose 4-phosphate + formate <=> D-ribulose 5-phosphate(2-) | intracellular | 4.1.99.12 | Isop_1891 or MetaCyc_GI5T_1921_MONOMER | -
ATP:riboflavin 5'-phosphotransferase | H(+) + flavin mononucleotide + ADP <=> riboflavin + ATP | intracellular | 2.7.1.26 | Isop_1070 or MetaCyc_GI5T_1083_MONOMER | -
6,7-Dimethyl-8-(1-D-ribityl)lumazine:6,7-dimethyl-8-(1-D-ribityl)lumazine 2,3-butanediyltransferase | H(+) + riboflavin + 5-amino-6-(D-ribitylamino)uracil <=> H(+) + 2 6,7-dimethyl-8-(1-D-ribityl)lumazine | intracellular | 2.5.1.9 | Isop_1580 or MetaCyc_GI5T_1600_MONOMER or MetaCyc_GI5T_2519_MONOMER | -
5-amino-6-(D-ribitylamino)uracil butanedionetransferase | H(+) + 6,7-dimethyl-8-(1-D-ribityl)lumazine + 2 H2O + phosphate <=> H(+) + 1-deoxy-L-glycero-tetrulose 4-phosphate + 5-amino-6-(D-ribitylamino)uracil | intracellular | 2.5.1.78, 2.5.1.9 | Isop_2482 or MetaCyc_GI5T_2519_MONOMER | -
CTP:riboflavin 5'-phosphotransferase | H(+) + CDP + flavin mononucleotide <=> riboflavin + CTP(3-) | intracellular | 2.7.1.161 | Isop_1070 | -
GTP 8,9-hydrolase (phosphate-forming) | 3 H2O + GTP <=> 2 H(+) + 2-amino-5-formylamino-6-(1-D-ribosylamino)pyrimidin-4(3H)-one 5'-phosphate + 2 phosphate | intracellular | 3.5.4.29 | MetaCyc_GI5T_275_MONOMER or MetaCyc_GI5T_3052_MONOMER | -

Subsystem: Riboflavin metabolism